One subsystem of Saccharomyces cerevisiae S288C_GCF_000146045.2.faa (wupeng1998/PEAR), a genome-scale metabolic model of Saccharomyces cerevisiae S288C: 9 reactions and 8 genes.
The model file names no subsystems; reactions are grouped by the subsystem or pathway that their identifiers have in BiGG, VMH, KEGG or MetaCyc, so a group may be only a fragment of its pathway.

1. Alkaline phosphatase  Dihydroneopterin, EC 3.1.3.1
   2-Amino-4-hydroxy-6-(erythro-1,2,3-trihydroxypropyl)dihydropteridine triphosphate + 3 H2O → Dihydroneopterin + 2 H+ + 3 Phosphate  (cytosol)
   Genes: NP_010769.3
   KEGG R04620; MetaNetX MNXR139295

2. Formate-tetrahydrofolate ligase, EC 6.3.4.3
   ATP + Formate + 5,6,7,8-Tetrahydrofolate → 10-Formyltetrahydrofolate + ADP + Phosphate  (cytosol)
   Genes: NP_011720.3
   Rhea 20221, 20222; KEGG R00943; MetaNetX MNXR99672

3. Methenyltetrahydrofolate cyclohydrolase, EC 1.5.1.15, 3.5.4.9
   H2O + 5,10-Methenyltetrahydrofolate ⇌ 10-Formyltetrahydrofolate + H+  (cytosol)
   Genes: NP_011720.3
   Rhea 23700, 23701; KEGG R01655; MetaNetX MNXR101748

4. Glycolaldehyde dehydrogenase, EC 1.2.1.21
   Glycolaldehyde + H2O + NAD+ → Glycolate + 2 H+ + NADH  (cytosol)
   Genes: NP_013828.1
   Rhea 20001, 20002; KEGG R01333; MetaNetX MNXR100060

5. Methylenetetrahydrofolate dehydrogenase (NADP), EC 1.5.1.5
   5,10-Methylenetetrahydrofolate + NADP+ ⇌ 5,10-Methenyltetrahydrofolate + NADPH  (cytosol)
   Genes: NP_011720.3
   Rhea 22812, 22813; KEGG R01220; MetaNetX MNXR101749

6. Tetrahydrofolate aminomethyltransferase, EC 2.1.2.10
   H2O + 5,10-Methenyltetrahydrofolate → 5-Formyltetrahydrofolate + H+  (cytosol)
   Genes: NP_012656.1
   Rhea 34767, 34768; KEGG R02300; MetaNetX MNXR99614

7. 5 formethyltetrahydrofolate cyclo ligase, EC 6.3.3.2
   5-Formyltetrahydrofolate + ATP → ADP + 5,10-Methenyltetrahydrofolate + Phosphate  (cytosol)
   Genes: NP_011110.1
   Rhea 10488, 10489; KEGG R02301; MetaNetX MNXR99668

8. Methylenetetrahydrofolate dehydrogenase  NAD, EC 1.5.1.15
   5,10-Methylenetetrahydrofolate + NAD+ → 5,10-Methenyltetrahydrofolate + NADH  (cytosol)
   Genes: NP_013006.3
   Rhea 22892, 22893; KEGG R01218; MetaNetX MNXR101750

9. 5 10 methylenetetrahydrofolatereductase  NADPH, EC 1.5.1.20
   2 H+ + 5,10-Methylenetetrahydrofolate + NADPH → 5-Methyltetrahydrofolate + NADP+  (cytosol)
   Genes: NP_011390.2 or NP_015302.1
   Rhea 19817, 19818; KEGG R01224; MetaNetX MNXR101752

Genes: NP_010769.3, NP_011110.1, NP_011720.3, NP_013828.1, NP_013006.3, NP_011390.2, NP_015302.1, NP_012656.1

Subsystem: Folate Metabolism